AGORA 1.03 Fusobacterium nucleatum subsp. animalis 3_1_33: Glycolysis/gluconeogenesis
Organism: Fusobacterium nucleatum subsp. animalis 3_1_33
21 reactions and 20 genes.

1. Acetyl Coenzyme A Synthetase, EC 6.2.1.1
   acetate + ATP + CoA => Acetyl-CoA + AMP + Diphosphate  (cytosol)
   Genes: 469603.3.peg.957

2. alcohol dehydrogenase (ethanol), EC 1.1.1.1, 1.1.1.71
   ethanol + NAD+ <=> acetaldehyde + H+ + NADH  (cytosol)
   Genes: 469603.3.peg.1171

3. Enolase, EC 4.2.1.11
   D-Glycerate 2-phosphate <=> H2O + Phosphoenolpyruvate  (cytosol)
   Genes: 469603.3.peg.1887

4. Pyruvate Kinase, EC 2.7.1.40
   ADP + H+ + Phosphoenolpyruvate => ATP + pyruvate  (cytosol)
   Genes: 469603.3.peg.1886

5. L-Lactate Dehydrogenase, EC 1.1.1.27
   (S)-lactate + NAD+ <=> H+ + NADH + pyruvate  (cytosol)
   Genes: 469603.3.peg.662

6. Pyruvate,phosphate dikinase., EC 2.7.9.1
   ATP + phosphate + pyruvate => AMP + H+ + Phosphoenolpyruvate + Diphosphate  (cytosol)
   Genes: 469603.3.peg.76

7. fructose-1-phosphate kinase, EC 2.7.1.56
   ATP + D-Fructose 1-phosphate => ADP + D-Fructose 1,6-bisphosphate + H+  (cytosol)
   Genes: 469603.3.peg.1607

8. Fructose-Bisphosphate Aldolase, EC 4.1.2.13
   D-Fructose 1,6-bisphosphate <=> Dihydroxyacetone phosphate + Glyceraldehyde 3-phosphate  (cytosol)
   Genes: 469603.3.peg.409

9. Triose-Phosphate Isomerase, EC 5.3.1.1
   Dihydroxyacetone phosphate <=> Glyceraldehyde 3-phosphate  (cytosol)
   Genes: 469603.3.peg.1767

10. Glyceraldehyde-3-Phosphate Dehydrogenase, EC 1.2.1.12, 1.2.1.59
   Glyceraldehyde 3-phosphate + NAD+ + phosphate <=> 3-Phospho-D-glyceroyl phosphate + H+ + NADH  (cytosol)
   Genes: 469603.3.peg.588

11. Phosphoglycerate Kinase, EC 2.7.2.3
   3-Phospho-D-glycerate + ATP <=> 3-Phospho-D-glyceroyl phosphate + ADP  (cytosol)
   Genes: 469603.3.peg.589

12. Fructose-Bisphosphatase, EC 3.1.3.11
   D-Fructose 1,6-bisphosphate + H2O => D-Fructose 6-phosphate + phosphate  (cytosol)
   Genes: 469603.3.peg.74 or 469603.3.peg.976

13. beta-D-Glucose 6-phosphate ketol-isomerase, EC 5.3.1.9
   beta-D-glucose 6-phosphate <=> D-Fructose 6-phosphate  (cytosol)
   Genes: 469603.3.peg.1818

14. Phosphofructokinase, EC 2.7.1.11
   ATP + D-Fructose 6-phosphate => ADP + D-Fructose 1,6-bisphosphate + H+  (cytosol)
   Genes: 469603.3.peg.2077

15. Glucose-6-Phosphate Isomerase, EC 5.3.1.9
   D-Glucose 6-phosphate <=> D-Fructose 6-phosphate  (cytosol)
   Genes: 469603.3.peg.1818

16. alpha-D-Glucose 6-phosphate ketol-isomerase, EC 5.1.3.15, 5.3.1.9
   D-Glucose 6-phosphate <=> beta-D-glucose 6-phosphate  (cytosol)
   Genes: 469603.3.peg.1818

17. aldose 1-epimerase (glucose), reversible
   beta D-glucose <=> D-glucose  (cytosol)
   Genes: 469603.3.peg.1075

18. glucose-1-phosphate adenylyltransferase, EC 2.7.7.27
   ATP + D-Glucose 1-phosphate + H+ => ADP alpha-D-glucoside(2-) + Diphosphate  (cytosol)
   Genes: 469603.3.peg.988 and 469603.3.peg.989

19. pyruvate dehydrogenase (dihydrolipoamide dehydrogenase)
   dihydrolipoamide + NAD+ => H+ + lipoamide + NADH  (cytosol)
   Genes: 469603.3.peg.758

20. Phosphofructokinase, EC 2.7.1.11, 2.7.1.144, 2.7.1.56
   ATP + D-Tagatose 6-phosphate => ADP + H+ + D-Tagatose 1,6-biphosphate  (cytosol)
   Genes: 469603.3.peg.1607 or 469603.3.peg.2077

21. Phosphoglycerate Mutase, EC 5.4.2.1, 5.4.2.11, 5.4.2.12
   D-Glycerate 2-phosphate <=> 3-Phospho-D-glycerate  (cytosol)
   Genes: 469603.3.peg.139

Genes: 469603.3.peg.957, 469603.3.peg.1171, 469603.3.peg.1887, 469603.3.peg.409, 469603.3.peg.74, 469603.3.peg.976, 469603.3.peg.1607, 469603.3.peg.1818, 469603.3.peg.1075, 469603.3.peg.588, 469603.3.peg.988, 469603.3.peg.989, 469603.3.peg.662, 469603.3.peg.758, 469603.3.peg.2077, 469603.3.peg.589, 469603.3.peg.139, 469603.3.peg.76, 469603.3.peg.1886, 469603.3.peg.1767